One subsystem of Lactobacillus salivarius strain ZLS006 (Tjmoutinho/Lactobacillus), a genome-scale metabolic model of Ligilactobacillus salivarius: 7 reactions and 11 genes.
The model file names no subsystems; reactions are grouped by the subsystem or pathway that their identifiers have in BiGG, VMH, KEGG or MetaCyc, so a group may be only a fragment of its pathway.

1. D-xylose aldose-ketose-isomerase, EC 5.3.1.5
   Xylose <=> D-Lyxulose  (cytosol)
   Genes: 1624__SBML_DOTOSBML_DOT__peg_._1370

2. UTP:alpha-D-glucose-1-phosphate uridylyltransferase, EC 2.7.7.9
   UTP + Glucose-1-phosphate <=> PPi + UDP-glucose  (cytosol)
   Genes: 1624__SBML_DOTOSBML_DOT__peg_._555

3. ATP:L-xylulose 1-phosphotransferase, EC 2.7.1.5
   ATP + L-Lyxulose <=> ADP + H+ + L-Xylulose 1-phosphate  (cytosol)
   Genes: 1624__SBML_DOTOSBML_DOT__peg_._2047

4. L-xylulose 1-phosphate glycolaldehyde-lyase (glycerone-phosphate-forming), EC 4.1.2.19
   L-Xylulose 1-phosphate <=> Glycerone-phosphate + Glycolaldehyde  (cytosol)
   Genes: 1624__SBML_DOTOSBML_DOT__peg_._261

5. L-ribulose-5-phosphate 3-epimerase, EC 5.-.-.-, 5.1.3.1, 5.1.3.22
   L-ribulose-5-phosphate <=> L-Xylulose 5-phosphate  (cytosol)
   Genes: 1624__SBML_DOTOSBML_DOT__peg_._269 or 1624__SBML_DOTOSBML_DOT__peg_._538

6. L-Arabitol:NADP+ 1-oxidoreductase, EC 1.1.1.21
   NADP + L-Lyxitol <=> NADPH + H+ + L-Arabinose  (cytosol)
   Genes: 1624__SBML_DOTOSBML_DOT__peg_._1034 or 1624__SBML_DOTOSBML_DOT__peg_._2033 or 1624__SBML_DOTOSBML_DOT__peg_._79 or 1624__SBML_DOTOSBML_DOT__peg_._80

7. L-Arabinose aldose-ketose-isomerase, EC 5.3.1.4
   L-Arabinose <=> L-Ribulose  (cytosol)
   Genes: 1624__SBML_DOTOSBML_DOT__peg_._153

Subsystem: Pentose and glucuronate interconversions